ModelinRefCondition_dcamp (SystemsBioinformatics/cbmpy): Purine and Pyrimidine Biosynthesis
Organism: an organism or community that the file does not name
17 reactions.
The model file names no subsystems; reactions are grouped by the subsystem or pathway that their identifiers have in BiGG, VMH, KEGG or MetaCyc, so a group may be only a fragment of its pathway.

reaction | equation | compartment | EC | gene rule | PMID
CTP synthase (glutamine) | ATP + H2O + L-Glutamine + UTP → ADP + 2 H+ + Phosphate + L-Glutamate + CTP | cytosol | 6.3.4.2 | - | -
aspartate carbamoyltransferase | L-Aspartate + Carbamoyl phosphate → H+ + Phosphate + N-Carbamoyl-L-aspartate | cytosol | 2.1.3.2 | - | -
dihydroorotase | H2O + (S)-Dihydroorotate ⇌ H+ + N-Carbamoyl-L-aspartate | cytosol | 3.5.2.3 | - | -
adenylosuccinate lyase | (S)-2-[5-Amino-1-(5-phospho-D-ribosyl)imidazole-4-carboxamido]succinate ⇌ 5-Amino-1-(5-Phospho-D-ribosyl)imidazole-4-carboxamide + Fumarate | cytosol | 4.3.2.2 | - | -
phosphoribosylaminoimidazolecarboxamide formyltransferase | 5-Amino-1-(5-Phospho-D-ribosyl)imidazole-4-carboxamide + 10-Formyltetrahydrofolate ⇌ 5-Formamido-1-(5-phospho-D-ribosyl)imidazole-4-carboxamide + 5,6,7,8-Tetrahydrofolate | cytosol | 2.1.2.3 | - | -
IMP cyclohydrolase | H2O + IMP ⇌ 5-Formamido-1-(5-phospho-D-ribosyl)imidazole-4-carboxamide | cytosol | 2.1.2.3, 3.5.4.10 | - | -
phosphoribosylglycinamide formyltransferase | 10-Formyltetrahydrofolate + N1-(5-Phospho-D-ribosyl)glycinamide ⇌ H+ + 5,6,7,8-Tetrahydrofolate + N2-Formyl-N1-(5-phospho-D-ribosyl)glycinamide | cytosol | 2.1.2.2 | - | -
phosphoribosylformylglycinamidine synthase | ATP + H2O + L-Glutamine + N2-Formyl-N1-(5-phospho-D-ribosyl)glycinamide → ADP + H+ + Phosphate + L-Glutamate + 2-(Formamido)-N1-(5-phospho-D-ribosyl)acetamidine | cytosol | 6.3.5.3 | - | -
phosphoribosylaminoimidazole synthase | ATP + 2-(Formamido)-N1-(5-phospho-D-ribosyl)acetamidine → ADP + 2 H+ + Phosphate + 5-amino-1-(5-phospho-D-ribosyl)imidazole | cytosol | 6.3.3.1 | - | -
adenylsuccinate lyase | N6-(1,2-Dicarboxyethyl)-AMP ⇌ AMP + Fumarate | cytosol | 4.3.2.2 | - | -
IMP dehydrogenase | Nicotinamide adenine dinucleotide + H2O + IMP → H+ + Nicotinamide adenine dinucleotide - reduced + Xanthosine 5'-phosphate | cytosol | 1.1.1.205 | - | -
GMP synthase | ATP + Ammonium + Xanthosine 5'-phosphate → 2 H+ + Diphosphate + AMP + GMP | cytosol | 6.3.5.2 | - | -
GMP synthase | ATP + H2O + L-Glutamine + Xanthosine 5'-phosphate → 2 H+ + Diphosphate + L-Glutamate + AMP + GMP | cytosol | 6.3.5.2 | - | -
adenylosuccinate synthase | GTP + L-Aspartate + IMP → 2 H+ + Phosphate + N6-(1,2-Dicarboxyethyl)-AMP + GDP | cytosol | 6.3.4.4 | - | -
orotidine-5'-phosphate decarboxylase | H+ + Orotidine 5'-phosphate → CO2 + UMP | cytosol | 4.1.1.23 | - | -
orotate phosphoribosyltransferase | Diphosphate + Orotidine 5'-phosphate ⇌ 5-Phospho-alpha-D-ribose 1-diphosphate + Orotate | cytosol | 2.4.2.10 | - | -
glutamine phosphoribosyldiphosphate amidotransferase | H2O + L-Glutamine + 5-Phospho-alpha-D-ribose 1-diphosphate → Diphosphate + L-Glutamate + 5-Phospho-beta-D-ribosylamine | cytosol | 2.4.2.14 | - | -